One subsystem of complete metabolite info (LewisLabUCSD/celegans_reconciliation), a genome-scale metabolic model of an organism or community that the file does not name: 5 reactions and 3 genes.

1. Phosphoribosylamine--glycine ligase, EC 6.3.4.13
   5-phospho-beta-D-ribosyl-amine [cytosol] + glycine [mitochondrion] + ATP [cytosol] -> phosphate [cytosol] + 2 H+ [mitochondrion] + 5-phospho-ribosyl-glycineamide [extracellular space] + ADP [nucleus]
   Genes: F38B6.4
   Note: proteins: F38B6.4

2. Phosphoribosylglycinamide formyltransferase, EC 2.1.2.2
   5-phospho-ribosyl-glycineamide [extracellular space] + 10-formyl-tetrahydrofolate [cytosol] <-> H+ [mitochondrion] + 5-phosphoribosyl-N-formylglycineamide [cytosol] + tetrahydrofolate [mitochondrion]
   Genes: F38B6.4
   Note: proteins: F38B6.4

3. phosphoribosylformylglycinamidine synthetase, EC 6.3.5.3
   H2O [cytosol] + L-glutamine [mitochondrion] + 5-phosphoribosyl-N-formylglycineamide [cytosol] + ATP [cytosol] -> phosphate [cytosol] + 2 H+ [mitochondrion] + L-glutamate [extracellular space] + 5-phosphoribosyl-N-formylglycineamidine [cytosol] + ADP [nucleus]
   Genes: F10F2.2
   Note: proteins: F10F2.2

4. phosphoribosylformylglycinamidine cyclo-ligase, EC 6.3.3.1
   5-phosphoribosyl-N-formylglycineamidine [cytosol] + ATP [cytosol] -> 5-aminoimidazole ribonucleotide [nucleus] + phosphate [cytosol] + 2 H+ [mitochondrion] + ADP [nucleus]
   Genes: F38B6.4
   Note: proteins: F38B6.4

5. Amidophosphoribosyltransferase, EC 2.4.2.14
   5-phospho-beta-D-ribosyl-amine [cytosol] + diphosphate [cytosol] + L-glutamate [extracellular space] <-> H2O [cytosol] + 5-phosphoribosyl 1-pyrophosphate [cytosol] + L-glutamine [mitochondrion]
   Genes: T04A8.5
   Note: proteins: T04A8.5

Genes: T04A8.5, F10F2.2, F38B6.4

Subsystem: purine metabolism, 5-aminoimidazole ribonucleotide biosynthesis